Atrazine degradation in an organism or community that the file does not name
Subsystem of FNEB6-bin-1_model_KBase_model (celawson87/reverseEcology), a genome-scale metabolic model of an organism or community that the file does not name. It holds 3 reactions and 2 genes.
The model file names no subsystems; reactions are grouped by the subsystem or pathway that their identifiers have in BiGG, VMH, KEGG or MetaCyc, so a group may be only a fragment of its pathway.

1. 4 ethylamino 2 hydroxy 6 isopropylamino 1 3 5 triazine ethylaminohydrolase, EC 3.5.99.3
   H2O + 2-Chloro-4-hydroxy-6-amino-1,3,5-triazine <-> H+ + Cl- + Ammelide  (cytosol_0)
   Genes: FNEB6-bin-1.genome.CDS.1681

2. 4 Ethylamino 2 hydroxy 6 isopropylamino 1 3 5 triazine ethylaminohydrolase, EC 3.5.4.43, 3.5.99.3
   H2O + H+ + Hydroxyatrazine <-> Ethylamine + N-Isopropylammelide  (cytosol_0)
   Genes: FNEB6-bin-1.genome.CDS.1681

3. biuret amidohydrolase, EC 3.5.1.84
   H2O + Biuret <-> NH3 + Allophanate  (cytosol_0)
   Genes: FNEB6-bin-1.genome.CDS.2851